Cardiolipin Biosynthesis CL(20:4(5Z,8Z,11Z,14Z)/20:4(5Z,8Z,11Z,14Z)/18:2(9Z,12Z)/18:2(9Z,11Z)) (SMP0250571)

Organism: Homo sapiens
Category: Metabolite Pathway / Metabolic

Description:
Cardiolipin (CL) is an important component of the inner mitochondrial membrane where it constitutes about 20% of the total lipid composition. It is essential for the optimal function of numerous enzymes that are involved in mitochondrial energy metabolism (Wikipedia). Cardiolipin biosynthesis occurs mainly in the mitochondria, but there also exists an alternative synthesis route for CDP-diacylglycerol that takes place in the endoplasmic reticulum. This second route may supplement this pathway. All membrane-localized enzymes are coloured dark green in the image. First, dihydroxyacetone phosphate (or glycerone phosphate) from glycolysis is used by the cytosolic enzyme glycerol-3-phosphate dehydrogenase [NAD(+)] to synthesize sn-glycerol 3-phosphate. Second, the mitochondrial outer membrane enzyme glycerol-3-phosphate acyltransferase esterifies an acyl-group to the sn-1 position of sn-glycerol 3-phosphate to form 1-acyl-sn-glycerol 3-phosphate (lysophosphatidic acid or LPA). Third, the enzyme 1-acyl-sn-glycerol-3-phosphate acyltransferase converts LPA into phosphatidic acid (PA or 1,2-diacyl-sn-glycerol 3-phosphate) by esterifying an acyl-group to the sn-2 position of the glycerol backbone. PA is then transferred to the inner mitochondrial membrane to continue cardiolipin synthesis. Fourth, magnesium-dependent phosphatidate cytidylyltransferase catalyzes the conversion of PA into CDP-diacylglycerol. Fifth, CDP-diacylglycerol--glycerol-3-phosphate 3-phosphatidyltransferase synthesizes phosphatidylglycerophosphate (PGP). Sixth, phosphatidylglycerophosphatase and protein-tyrosine phosphatase dephosphorylates PGP to form phosphatidylglycerol (PG). Last, cardiolipin synthase catalyzes the synthesis of cardiolipin by transferring a phosphatidyl group from a second CDP-diacylglycerol to PG. It requires a divalent metal cation cofactor.

Proteins:
Glycerol-3-phosphate dehydrogenase [NAD(+)], cytoplasmic (GPD1, P21695); 1-Acyl-sn-glycerol-3-phosphate acyltransferase epsilon (AGPAT5, Q9NUQ2); Phosphatidate cytidylyltransferase 2 (CDS2, O95674); CDP-diacylglycerol--glycerol-3-phosphate 3-phosphatidyltransferase, mitochondrial (PGS1, Q32NB8); Phosphatidylglycerophosphatase and protein-tyrosine phosphatase 1 (PTPMT1, Q8WUK0); Cardiolipin synthase (CRLS1, Q9UJA2); Glycerol-3-phosphate acyltransferase

Genes in the diagram:
GPAM

Metabolites:
Arachidonyl-CoA; CDP-DG(20:4(5Z,8Z,11Z,14Z)/20:4(5Z,8Z,11Z,14Z)); Coenzyme A; Cytidine monophosphate; Cytidine triphosphate; Dihydroxyacetone phosphate; Glycerol 3-phosphate; Hydrogen Ion; LysoPA(20:4(5Z,8Z,11Z,14Z)/0:0); NAD; NADH; PA(20:4(5Z,8Z,11Z,14Z)/20:4(5Z,8Z,11Z,14Z)); PG(16:0/16:0); PGP(20:4(5Z,8Z,11Z,14Z)/20:4(5Z,8Z,11Z,14Z)); Phosphate; Pyrophosphate; Water

Reactions among these elements:
1. Dihydroxyacetone phosphate + NADH => Glycerol 3-phosphate + NAD; catalyst: Glycerol-3-phosphate dehydrogenase [NAD(+)], cytoplasmic (GPD1)
2. Arachidonyl-CoA + Glycerol 3-phosphate => Coenzyme A + LysoPA(20:4(5Z,8Z,11Z,14Z)/0:0); catalyst: Glycerol-3-phosphate acyltransferase (GPAM)
3. LysoPA(20:4(5Z,8Z,11Z,14Z)/0:0) + Arachidonyl-CoA => PA(20:4(5Z,8Z,11Z,14Z)/20:4(5Z,8Z,11Z,14Z)) + Coenzyme A; catalyst: 1-Acyl-sn-glycerol-3-phosphate acyltransferase epsilon (AGPAT5)
4. Cytidine triphosphate + PA(20:4(5Z,8Z,11Z,14Z)/20:4(5Z,8Z,11Z,14Z)) => Pyrophosphate + CDP-DG(20:4(5Z,8Z,11Z,14Z)/20:4(5Z,8Z,11Z,14Z)); catalyst: Phosphatidate cytidylyltransferase 2 (CDS2)
5. CDP-DG(20:4(5Z,8Z,11Z,14Z)/20:4(5Z,8Z,11Z,14Z)) + Glycerol 3-phosphate => PGP(20:4(5Z,8Z,11Z,14Z)/20:4(5Z,8Z,11Z,14Z)) + Cytidine monophosphate; catalyst: CDP-diacylglycerol--glycerol-3-phosphate 3-phosphatidyltransferase, mitochondrial (PGS1)

References:
PMID 16678169, PMID 21173190, PMID 22409430, PMID 16460752, PMID 24549054, PMID 7772607, PMID 14702039, PMID 17974005